One subsystem of output_orthofinder_from_IAI1 (PaulineGHG/aucomana), a genome-scale metabolic model of an organism or community that the file does not name: 3 reactions and 5 genes.

reaction | equation | compartment | EC | gene rule | PMID
4-aminobutyrate aminotransferase, PLP-dependent | 4-aminobutanoate + 2-oxoglutarate ⇌ succinate semialdehyde + L-glutamate | cytosol | - | (SF1307) or (SF2689) | -
glutamate decarboxylase A, PLP-dependent | H+ + L-glutamate → CO2 + 4-aminobutanoate | cytosol | - | (SF3594) or (SF1734) | -
gamma-Glu-gamma-aminobutyraldehyde dehydrogenase, NAD(P)H-dependent | succinate semialdehyde + NAD+ + H2O → succinate + NADH + 2 H+ | cytosol | - | SF1305 | -

Genes: SF1307, SF2689, SF3594, SF1734, SF1305

Subsystem: GABA shunt